Mada85 (Talon-Jost/SynCom): octanoyl-[acyl-carrier protein] biosynthesis (mitochondria, yeast)
Organism: an organism or community that the file does not name
46 reactions and 11 genes.

- (R)-3-Hydroxybutanoyl-[acyl-carrier protein] => H2O + But-2-enoyl-[acyl-carrier protein] in the cytosol. (3R)-3-Hydroxybutanoyl-[acyl-carrier-protein] hydro-lyase (EC 4.2.1.59, 4.2.1.58, 4.2.1.60, 4.2.1.61), no gene assigned. KEGG R04428; MetaNetX MNXR94886.
- (R)-3-Hydroxyacyl-[acyl-carrier protein] <=> H2O + But-2-enoyl-[acyl-carrier protein] in the cytosol. 3-hydroxyacyl-[acyl-carrier-protein] dehydratase (n-C4:0) (EC 4.2.1.59, 4.2.1.58, 4.2.1.60, 4.2.1.61), no gene assigned.
- D-3-Hydroxyhexanoyl-[acp] <=> H2O + (2E)-Hexenoyl-[acp] in the cytosol. (3R)-3-Hydroxybutanoyl-[acyl-carrier-protein] hydro-lyase (EC 2.3.1.86), encoded by gnl_DSMZ_unitig_0_quiver_consensus_1211454_1209952 or gnl_DSMZ_unitig_0_quiver_consensus_1603439_1601883 or gnl_DSMZ_unitig_0_quiver_consensus_230616_232151 or gnl_DSMZ_unitig_0_quiver_consensus_2468407_2469864 or gnl_DSMZ_unitig_0_quiver_consensus_3286444_3284924 or gnl_DSMZ_unitig_0_quiver_consensus_3290006_3288423 or gnl_DSMZ_unitig_0_quiver_consensus_516676_518130 or gnl_DSMZ_unitig_0_quiver_consensus_912853_911351. KEGG R04954; MetaNetX MNXR94887.
- H+ + NADPH + (2E)-Hexenoyl-[acp] => NADP + Hexanoyl-ACP in the cytosol. Hexanoyl-[acyl-carrier protein]:oxoacyl- and enoyl-reducing and thioester-hydrolysing) (EC 2.3.1.86, 2.3.1.85), encoded by gnl_DSMZ_unitig_0_quiver_consensus_1211454_1209952 or gnl_DSMZ_unitig_0_quiver_consensus_1603439_1601883 or gnl_DSMZ_unitig_0_quiver_consensus_230616_232151 or gnl_DSMZ_unitig_0_quiver_consensus_2468407_2469864 or gnl_DSMZ_unitig_0_quiver_consensus_3286444_3284924 or gnl_DSMZ_unitig_0_quiver_consensus_3290006_3288423 or gnl_DSMZ_unitig_0_quiver_consensus_516676_518130 or gnl_DSMZ_unitig_0_quiver_consensus_912853_911351. KEGG R04956; MetaNetX MNXR109247.
- H+ + Hexanoyl-ACP + Malonyl-acyl-carrierprotein- => CO2 + 3-oxooctanoyl-acp + ACP in the cytosol. hexanoyl-[acyl-carrier protein]:malonyl-[acyl-carrier-protein] C-acyltransferase (decarboxylating) (EC 2.3.1.86), encoded by gnl_DSMZ_unitig_0_quiver_consensus_1211454_1209952 or gnl_DSMZ_unitig_0_quiver_consensus_1603439_1601883 or gnl_DSMZ_unitig_0_quiver_consensus_1950703_1951665 or gnl_DSMZ_unitig_0_quiver_consensus_1952090_1953304 or gnl_DSMZ_unitig_0_quiver_consensus_230616_232151 or gnl_DSMZ_unitig_0_quiver_consensus_2468407_2469864 or gnl_DSMZ_unitig_0_quiver_consensus_3286444_3284924 or gnl_DSMZ_unitig_0_quiver_consensus_3290006_3288423 or gnl_DSMZ_unitig_0_quiver_consensus_516676_518130 or gnl_DSMZ_unitig_0_quiver_consensus_912853_911351. KEGG R04957; MetaNetX MNXR109248.
- NADP + (R)-3-Hydroxyoctanoyl-[acyl-carrier protein] <=> H+ + NADPH + 3-oxooctanoyl-acp in the cytosol. (3R)-3-Hydroxyoctanoyl-[acyl-carrier-protein]:NADP+ oxidoreductase (EC 2.3.1.86), encoded by gnl_DSMZ_unitig_0_quiver_consensus_1211454_1209952 or gnl_DSMZ_unitig_0_quiver_consensus_1603439_1601883 or gnl_DSMZ_unitig_0_quiver_consensus_230616_232151 or gnl_DSMZ_unitig_0_quiver_consensus_2468407_2469864 or gnl_DSMZ_unitig_0_quiver_consensus_3286444_3284924 or gnl_DSMZ_unitig_0_quiver_consensus_3290006_3288423 or gnl_DSMZ_unitig_0_quiver_consensus_511825_511067 or gnl_DSMZ_unitig_0_quiver_consensus_516676_518130 or gnl_DSMZ_unitig_0_quiver_consensus_912853_911351. KEGG R04536; MetaNetX MNXR94953.
- R-3-hydroxypalmitoyl-acyl-carrierprotein- <=> H2O + (2E)-Hexadecenoyl-[acp] in the cytosol. (3R)-3-Hydroxypalmitoyl-[acyl-carrier-protein] hydro-lyase (EC 2.3.1.86), encoded by gnl_DSMZ_unitig_0_quiver_consensus_1211454_1209952 or gnl_DSMZ_unitig_0_quiver_consensus_1603439_1601883 or gnl_DSMZ_unitig_0_quiver_consensus_230616_232151 or gnl_DSMZ_unitig_0_quiver_consensus_2468407_2469864 or gnl_DSMZ_unitig_0_quiver_consensus_3286444_3284924 or gnl_DSMZ_unitig_0_quiver_consensus_3290006_3288423 or gnl_DSMZ_unitig_0_quiver_consensus_516676_518130 or gnl_DSMZ_unitig_0_quiver_consensus_912853_911351. KEGG R04544; MetaNetX MNXR94881.
- (R)-3-Hydroxyoctanoyl-[acyl-carrier protein] => H2O + (2E)-Octenoyl-[acp] in the cytosol. (3R)-3-Hydroxybutanoyl-[acyl-carrier-protein] hydro-lyase (EC 2.3.1.86), encoded by gnl_DSMZ_unitig_0_quiver_consensus_1211454_1209952 or gnl_DSMZ_unitig_0_quiver_consensus_1603439_1601883 or gnl_DSMZ_unitig_0_quiver_consensus_230616_232151 or gnl_DSMZ_unitig_0_quiver_consensus_2468407_2469864 or gnl_DSMZ_unitig_0_quiver_consensus_3286444_3284924 or gnl_DSMZ_unitig_0_quiver_consensus_3290006_3288423 or gnl_DSMZ_unitig_0_quiver_consensus_516676_518130 or gnl_DSMZ_unitig_0_quiver_consensus_912853_911351. KEGG R04537; MetaNetX MNXR94888.
- H+ + NADPH + (2E)-Octenoyl-[acp] => NADP + Octanoyl-ACP in the cytosol. Octanoyl-[acyl-carrier protein]:malonyl-CoA C-acyltransferase(decarboxylating, oxoacyl- and enoyl-reducing and thioester-hydrolysing) (EC 2.3.1.86, 2.3.1.85), encoded by gnl_DSMZ_unitig_0_quiver_consensus_1211454_1209952 or gnl_DSMZ_unitig_0_quiver_consensus_1603439_1601883 or gnl_DSMZ_unitig_0_quiver_consensus_230616_232151 or gnl_DSMZ_unitig_0_quiver_consensus_2468407_2469864 or gnl_DSMZ_unitig_0_quiver_consensus_3286444_3284924 or gnl_DSMZ_unitig_0_quiver_consensus_3290006_3288423 or gnl_DSMZ_unitig_0_quiver_consensus_516676_518130 or gnl_DSMZ_unitig_0_quiver_consensus_912853_911351. KEGG R04959; MetaNetX MNXR109250.
- H+ + Octanoyl-ACP + Malonyl-acyl-carrierprotein- => CO2 + 3-oxodecanoyl-acp + ACP in the cytosol. Octanoyl-[acyl-carrier protein]:malonyl-[acyl-carrier-protein] C-acyltransferase (decarboxylating) (EC 2.3.1.86), encoded by gnl_DSMZ_unitig_0_quiver_consensus_1211454_1209952 or gnl_DSMZ_unitig_0_quiver_consensus_1603439_1601883 or gnl_DSMZ_unitig_0_quiver_consensus_1950703_1951665 or gnl_DSMZ_unitig_0_quiver_consensus_1952090_1953304 or gnl_DSMZ_unitig_0_quiver_consensus_230616_232151 or gnl_DSMZ_unitig_0_quiver_consensus_2468407_2469864 or gnl_DSMZ_unitig_0_quiver_consensus_3286444_3284924 or gnl_DSMZ_unitig_0_quiver_consensus_3290006_3288423 or gnl_DSMZ_unitig_0_quiver_consensus_516676_518130 or gnl_DSMZ_unitig_0_quiver_consensus_912853_911351. KEGG R04960; MetaNetX MNXR109251.
- H+ + NADPH + 3-oxodecanoyl-acp => NADP + (R)-3-Hydroxydecanoyl-[acyl-carrier protein] in the cytosol. (3R)-3-Hydroxydecanoyl-[acyl-carrier-protein]:NADP+ oxidoreductase (EC 2.3.1.86), encoded by gnl_DSMZ_unitig_0_quiver_consensus_1211454_1209952 or gnl_DSMZ_unitig_0_quiver_consensus_1603439_1601883 or gnl_DSMZ_unitig_0_quiver_consensus_230616_232151 or gnl_DSMZ_unitig_0_quiver_consensus_2468407_2469864 or gnl_DSMZ_unitig_0_quiver_consensus_3286444_3284924 or gnl_DSMZ_unitig_0_quiver_consensus_3290006_3288423 or gnl_DSMZ_unitig_0_quiver_consensus_511825_511067 or gnl_DSMZ_unitig_0_quiver_consensus_516676_518130 or gnl_DSMZ_unitig_0_quiver_consensus_912853_911351. KEGG R04534; MetaNetX MNXR94941.
- (R)-3-Hydroxydecanoyl-[acyl-carrier protein] <=> H2O + (2E)-Decenoyl-[acp] in the cytosol. (3R)-3-Hydroxybutanoyl-[acyl-carrier-protein] hydro-lyase (EC 2.3.1.86), encoded by gnl_DSMZ_unitig_0_quiver_consensus_1211454_1209952 or gnl_DSMZ_unitig_0_quiver_consensus_1603439_1601883 or gnl_DSMZ_unitig_0_quiver_consensus_230616_232151 or gnl_DSMZ_unitig_0_quiver_consensus_2468407_2469864 or gnl_DSMZ_unitig_0_quiver_consensus_3286444_3284924 or gnl_DSMZ_unitig_0_quiver_consensus_3290006_3288423 or gnl_DSMZ_unitig_0_quiver_consensus_516676_518130 or gnl_DSMZ_unitig_0_quiver_consensus_912853_911351. KEGG R04535; MetaNetX MNXR94876.
- HMA <=> H2O + (2E)-Tetradecenoyl-[acp] in the cytosol. (3R)-3-Hydroxypalmitoyl-[acyl-carrier-protein] hydro-lyase (EC 2.3.1.86), encoded by gnl_DSMZ_unitig_0_quiver_consensus_1211454_1209952 or gnl_DSMZ_unitig_0_quiver_consensus_1603439_1601883 or gnl_DSMZ_unitig_0_quiver_consensus_230616_232151 or gnl_DSMZ_unitig_0_quiver_consensus_2468407_2469864 or gnl_DSMZ_unitig_0_quiver_consensus_3286444_3284924 or gnl_DSMZ_unitig_0_quiver_consensus_3290006_3288423 or gnl_DSMZ_unitig_0_quiver_consensus_516676_518130 or gnl_DSMZ_unitig_0_quiver_consensus_912853_911351. KEGG R04568; MetaNetX MNXR94879.
- NADP + R-3-hydroxypalmitoyl-acyl-carrierprotein- <=> H+ + NADPH + 3-oxohexadecanoyl-acp in the cytosol. (3R)-3-Hydroxypalmitoyl-[acyl-carrier-protein]:NADP+ oxidoreductase (EC 2.3.1.86), encoded by gnl_DSMZ_unitig_0_quiver_consensus_1211454_1209952 or gnl_DSMZ_unitig_0_quiver_consensus_1603439_1601883 or gnl_DSMZ_unitig_0_quiver_consensus_230616_232151 or gnl_DSMZ_unitig_0_quiver_consensus_2468407_2469864 or gnl_DSMZ_unitig_0_quiver_consensus_3286444_3284924 or gnl_DSMZ_unitig_0_quiver_consensus_3290006_3288423 or gnl_DSMZ_unitig_0_quiver_consensus_511825_511067 or gnl_DSMZ_unitig_0_quiver_consensus_516676_518130 or gnl_DSMZ_unitig_0_quiver_consensus_912853_911351. KEGG R04543; MetaNetX MNXR94946.
- NADP + D-3-Hydroxyhexanoyl-[acp] <=> H+ + NADPH + 3-Oxohexanoyl-[acp] in the cytosol. (3R)-3-Hydroxyhexanoyl-[acyl-carrier-protein]:NADP+ oxidoreductase (EC 2.3.1.86), encoded by gnl_DSMZ_unitig_0_quiver_consensus_1211454_1209952 or gnl_DSMZ_unitig_0_quiver_consensus_1603439_1601883 or gnl_DSMZ_unitig_0_quiver_consensus_230616_232151 or gnl_DSMZ_unitig_0_quiver_consensus_2468407_2469864 or gnl_DSMZ_unitig_0_quiver_consensus_3286444_3284924 or gnl_DSMZ_unitig_0_quiver_consensus_3290006_3288423 or gnl_DSMZ_unitig_0_quiver_consensus_511825_511067 or gnl_DSMZ_unitig_0_quiver_consensus_516676_518130 or gnl_DSMZ_unitig_0_quiver_consensus_912853_911351. KEGG R04953; MetaNetX MNXR94952.
- NADP + (R)-3-Hydroxybutanoyl-[acyl-carrier protein] <=> H+ + NADPH + Acetoacetyl-ACP in the cytosol. (3R)-3-Hydroxybutanoyl-[acyl-carrier protein]:NADP+ oxidoreductase (EC 2.3.1.86), encoded by gnl_DSMZ_unitig_0_quiver_consensus_1211454_1209952 or gnl_DSMZ_unitig_0_quiver_consensus_1603439_1601883 or gnl_DSMZ_unitig_0_quiver_consensus_230616_232151 or gnl_DSMZ_unitig_0_quiver_consensus_2468407_2469864 or gnl_DSMZ_unitig_0_quiver_consensus_3286444_3284924 or gnl_DSMZ_unitig_0_quiver_consensus_3290006_3288423 or gnl_DSMZ_unitig_0_quiver_consensus_511825_511067 or gnl_DSMZ_unitig_0_quiver_consensus_516676_518130 or gnl_DSMZ_unitig_0_quiver_consensus_912853_911351. KEGG R04533; MetaNetX MNXR94951.
- NADP + D-3-Hydroxydodecanoyl-[acp] <=> H+ + NADPH + 3-oxododecanoyl-acp in the cytosol. (3R)-3-Hydroxydodecanoyl-[acyl-carrier-protein]:NADP+ oxidoreductase (EC 2.3.1.86), encoded by gnl_DSMZ_unitig_0_quiver_consensus_1211454_1209952 or gnl_DSMZ_unitig_0_quiver_consensus_1603439_1601883 or gnl_DSMZ_unitig_0_quiver_consensus_230616_232151 or gnl_DSMZ_unitig_0_quiver_consensus_2468407_2469864 or gnl_DSMZ_unitig_0_quiver_consensus_3286444_3284924 or gnl_DSMZ_unitig_0_quiver_consensus_3290006_3288423 or gnl_DSMZ_unitig_0_quiver_consensus_511825_511067 or gnl_DSMZ_unitig_0_quiver_consensus_516676_518130 or gnl_DSMZ_unitig_0_quiver_consensus_912853_911351. KEGG R04964; MetaNetX MNXR94942.
- NADP + HMA <=> H+ + NADPH + 3-oxotetradecanoyl-acp in the cytosol. (3R)-3-Hydroxytetradecanoyl-[acyl-carrier-protein]:NADP+ oxidoreductase (EC 2.3.1.86), encoded by gnl_DSMZ_unitig_0_quiver_consensus_1211454_1209952 or gnl_DSMZ_unitig_0_quiver_consensus_1603439_1601883 or gnl_DSMZ_unitig_0_quiver_consensus_230616_232151 or gnl_DSMZ_unitig_0_quiver_consensus_2468407_2469864 or gnl_DSMZ_unitig_0_quiver_consensus_3286444_3284924 or gnl_DSMZ_unitig_0_quiver_consensus_3290006_3288423 or gnl_DSMZ_unitig_0_quiver_consensus_511825_511067 or gnl_DSMZ_unitig_0_quiver_consensus_516676_518130 or gnl_DSMZ_unitig_0_quiver_consensus_912853_911351. KEGG R04566; MetaNetX MNXR94944.
- H+ + Myristoyl-ACP + Malonyl-acyl-carrierprotein- => CO2 + 3-oxohexadecanoyl-acp + ACP in the cytosol. Tetradecanoyl-[acyl-carrier protein]:malonyl-[acyl-carrier-protein] C-acyltransferase (decarboxylating) (EC 2.3.1.86), encoded by gnl_DSMZ_unitig_0_quiver_consensus_1211454_1209952 or gnl_DSMZ_unitig_0_quiver_consensus_1603439_1601883 or gnl_DSMZ_unitig_0_quiver_consensus_1950703_1951665 or gnl_DSMZ_unitig_0_quiver_consensus_1952090_1953304 or gnl_DSMZ_unitig_0_quiver_consensus_230616_232151 or gnl_DSMZ_unitig_0_quiver_consensus_2468407_2469864 or gnl_DSMZ_unitig_0_quiver_consensus_3286444_3284924 or gnl_DSMZ_unitig_0_quiver_consensus_3290006_3288423 or gnl_DSMZ_unitig_0_quiver_consensus_516676_518130 or gnl_DSMZ_unitig_0_quiver_consensus_912853_911351. KEGG R04968; MetaNetX MNXR109257.
- H+ + Butyryl-ACP + Malonyl-acyl-carrierprotein- => CO2 + 3-Oxohexanoyl-[acp] + ACP in the cytosol. butyryl-[acyl-carrier protein]:malonyl-[acyl-carrier-protein] C-acyltransferase (decarboxylating) (EC 2.3.1.86), encoded by gnl_DSMZ_unitig_0_quiver_consensus_1211454_1209952 or gnl_DSMZ_unitig_0_quiver_consensus_1603439_1601883 or gnl_DSMZ_unitig_0_quiver_consensus_1950703_1951665 or gnl_DSMZ_unitig_0_quiver_consensus_1952090_1953304 or gnl_DSMZ_unitig_0_quiver_consensus_230616_232151 or gnl_DSMZ_unitig_0_quiver_consensus_2468407_2469864 or gnl_DSMZ_unitig_0_quiver_consensus_3286444_3284924 or gnl_DSMZ_unitig_0_quiver_consensus_3290006_3288423 or gnl_DSMZ_unitig_0_quiver_consensus_516676_518130 or gnl_DSMZ_unitig_0_quiver_consensus_912853_911351. KEGG R04952; MetaNetX MNXR109245.
- H+ + Decanoyl-ACP + Malonyl-acyl-carrierprotein- => CO2 + 3-oxododecanoyl-acp + ACP in the cytosol. Decanoyl-[acyl-carrier protein]:malonyl-[acyl-carrier-protein] C-acyltransferase (decarboxylating) (EC 2.3.1.86), encoded by gnl_DSMZ_unitig_0_quiver_consensus_1211454_1209952 or gnl_DSMZ_unitig_0_quiver_consensus_1603439_1601883 or gnl_DSMZ_unitig_0_quiver_consensus_1950703_1951665 or gnl_DSMZ_unitig_0_quiver_consensus_1952090_1953304 or gnl_DSMZ_unitig_0_quiver_consensus_230616_232151 or gnl_DSMZ_unitig_0_quiver_consensus_2468407_2469864 or gnl_DSMZ_unitig_0_quiver_consensus_3286444_3284924 or gnl_DSMZ_unitig_0_quiver_consensus_3290006_3288423 or gnl_DSMZ_unitig_0_quiver_consensus_516676_518130 or gnl_DSMZ_unitig_0_quiver_consensus_912853_911351. KEGG R04963; MetaNetX MNXR109254.
- H+ + NADPH + (2E)-Dodecenoyl-[acp] => NADP + Dodecanoyl-ACP in the cytosol. Dodecanoyl-[acyl-carrier protein]: malonyl-CoA C-acyltransferase(decarboxylating, oxoacyl- and enoyl-reducing and thioester-hydrolysing) (EC 2.3.1.86, 2.3.1.85), encoded by gnl_DSMZ_unitig_0_quiver_consensus_1211454_1209952 or gnl_DSMZ_unitig_0_quiver_consensus_1603439_1601883 or gnl_DSMZ_unitig_0_quiver_consensus_230616_232151 or gnl_DSMZ_unitig_0_quiver_consensus_2468407_2469864 or gnl_DSMZ_unitig_0_quiver_consensus_3286444_3284924 or gnl_DSMZ_unitig_0_quiver_consensus_3290006_3288423 or gnl_DSMZ_unitig_0_quiver_consensus_516676_518130 or gnl_DSMZ_unitig_0_quiver_consensus_912853_911351. KEGG R04725; MetaNetX MNXR109081.
- H+ + Dodecanoyl-ACP + Malonyl-acyl-carrierprotein- => CO2 + 3-oxotetradecanoyl-acp + ACP in the cytosol. dodecanoyl-[acyl-carrier-protein]:malonyl-[acyl-carrier-protein] C-acyltransferase (decarboxylating) (EC 2.3.1.86), encoded by gnl_DSMZ_unitig_0_quiver_consensus_1211454_1209952 or gnl_DSMZ_unitig_0_quiver_consensus_1603439_1601883 or gnl_DSMZ_unitig_0_quiver_consensus_1950703_1951665 or gnl_DSMZ_unitig_0_quiver_consensus_1952090_1953304 or gnl_DSMZ_unitig_0_quiver_consensus_230616_232151 or gnl_DSMZ_unitig_0_quiver_consensus_2468407_2469864 or gnl_DSMZ_unitig_0_quiver_consensus_3286444_3284924 or gnl_DSMZ_unitig_0_quiver_consensus_3290006_3288423 or gnl_DSMZ_unitig_0_quiver_consensus_516676_518130 or gnl_DSMZ_unitig_0_quiver_consensus_912853_911351. KEGG R04726; MetaNetX MNXR109082.
- R-3-hydroxypalmitoyl-acyl-carrierprotein- <=> H2O + 2-Hexadecenoyl-[acyl-carrier protein] in the cytosol. (3R)-3-Hydroxypalmitoyl-[acyl-carrier protein] hydro-lyase (EC 4.2.1.59, 4.2.1.58, 4.2.1.60, 4.2.1.61), no gene assigned.
- H+ + Malonyl-acyl-carrierprotein- + cis-dec-3-enoyl-[acyl-carrier protein] => CO2 + ACP + 3-oxo-cis-dodec-5-enoyl-[acyl-carrier protein] in the cytosol. 3-oxoacyl-[acyl-carrier-protein] synthase (n-C12:1) (EC 2.3.1.179, 2.3.1.41), encoded by gnl_DSMZ_unitig_0_quiver_consensus_1952090_1953304.
- H+ + NADPH + 3-oxo-cis-dodec-5-enoyl-[acyl-carrier protein] <=> NADP + (R)-3-hydroxy-cis-dodec-5-enoyl-[acyl-carrier protein] in the cytosol. 3-oxoacyl-[acyl-carrier-protein] reductase (n-C12:1) (EC 1.1.1.100), encoded by gnl_DSMZ_unitig_0_quiver_consensus_511825_511067.
- (R)-3-hydroxy-cis-dodec-5-enoyl-[acyl-carrier protein] => H2O + trans-3-cis-5-dodecenoyl-[acyl-carrier protein] in the cytosol. 3-hydroxyacyl-[acyl-carrier-protein] dehydratase (n-C12:1) (EC 4.2.1.59, 4.2.1.58, 4.2.1.60, 4.2.1.61), no gene assigned.
- H+ + Malonyl-acyl-carrierprotein- + cis-dodec-5-enoyl-[acyl-carrier protein] => CO2 + ACP + 3-oxo-cis-myristol-7-eoyl-[acyl-carrier protein] in the cytosol. 3-oxoacyl-[acyl-carrier-protein] synthase (n-C14:1) (EC 2.3.1.179, 2.3.1.41), encoded by gnl_DSMZ_unitig_0_quiver_consensus_1952090_1953304.
- H+ + NADPH + 3-oxo-cis-myristol-7-eoyl-[acyl-carrier protein] <=> NADP + (R)-3-hydroxy-cis-myristol-7-eoyl-[acyl-carrier protein] in the cytosol. 3-oxoacyl-[acyl-carrier-protein] reductase (n-C14:1) (EC 1.1.1.100), encoded by gnl_DSMZ_unitig_0_quiver_consensus_511825_511067.
- (R)-3-hydroxy-cis-myristol-7-eoyl-[acyl-carrier protein] => H2O + trans-3-cis-7-myristoleoyl-[acyl-carrier protein] in the cytosol. 3-hydroxyacyl-[acyl-carrier-protein] dehydratase (n-C14:1) (EC 4.2.1.59, 4.2.1.58, 4.2.1.60, 4.2.1.61), no gene assigned.
- H+ + Malonyl-acyl-carrierprotein- + Tetradecenoyl-ACP => CO2 + ACP + 3-oxo-cis-palm-9-eoyl-[acyl-carrier protein] in the cytosol. 3-oxoacyl-[acyl-carrier-protein] synthase (n-C16:1) (EC 2.3.1.179, 2.3.1.41), encoded by gnl_DSMZ_unitig_0_quiver_consensus_1952090_1953304.
- H+ + NADPH + 3-oxo-cis-palm-9-eoyl-[acyl-carrier protein] <=> NADP + (R)-3-hydroxy-cis-palm-9-eoyl-[acyl-carrier protein] in the cytosol. 3-oxoacyl-[acyl-carrier-protein] reductase (n-C16:1) (EC 1.1.1.100), encoded by gnl_DSMZ_unitig_0_quiver_consensus_511825_511067.
- (R)-3-hydroxy-cis-palm-9-eoyl-[acyl-carrier protein] => H2O + trans-3-cis-9-palmitoleoyl-[acyl-carrier protein] in the cytosol. 3-hydroxyacyl-[acyl-carrier-protein] dehydratase (n-C16:1) (EC 4.2.1.59, 4.2.1.58, 4.2.1.60, 4.2.1.61), no gene assigned.
- H+ + Malonyl-acyl-carrierprotein- + Palmitoyl-ACP => CO2 + ACP + 3-Oxooctadecanoyl-[acyl-carrier protein] in the cytosol. 3-oxoacyl-[acyl-carrier-protein] synthase (n-C18:0) (EC 2.3.1.179, 2.3.1.41), encoded by gnl_DSMZ_unitig_0_quiver_consensus_1952090_1953304.
- H+ + NADPH + 3-Oxooctadecanoyl-[acyl-carrier protein] <=> NADP + R-3-Hydroxyoctadecanoyl-acyl-carrierprotein- in the cytosol. 3-oxoacyl-[acyl-carrier-protein] reductase (n-C18:0) (EC 1.1.1.100), encoded by gnl_DSMZ_unitig_0_quiver_consensus_511825_511067.
- R-3-Hydroxyoctadecanoyl-acyl-carrierprotein- => H2O + trans-octadec-2-enoyl-[acyl-carrier protein] in the cytosol. 3-hydroxyacyl-[acyl-carrier-protein] dehydratase (n-C18:0) (EC 4.2.1.59, 4.2.1.58, 4.2.1.60, 4.2.1.61), no gene assigned. KEGG R07764; MetaNetX MNXR94883.
- H+ + Malonyl-acyl-carrierprotein- + Hexadecenoyl-ACP => CO2 + ACP + 3-oxo-cis-vacc-11-enoyl-[acyl-carrier protein] in the cytosol. 3-oxoacyl-[acyl-carrier-protein] synthase (n-C18:1) (EC 2.3.1.179, 2.3.1.41), encoded by gnl_DSMZ_unitig_0_quiver_consensus_1952090_1953304.
- H+ + NADPH + 3-oxo-cis-vacc-11-enoyl-[acyl-carrier protein] <=> NADP + (R)-3-hydroxy-cis-vacc-11-enoyl-[acyl-carrier protein] in the cytosol. 3-oxoacyl-[acyl-carrier-protein] reductase (n-C18:1) (EC 1.1.1.100), encoded by gnl_DSMZ_unitig_0_quiver_consensus_511825_511067.
- (R)-3-hydroxy-cis-vacc-11-enoyl-[acyl-carrier protein] => H2O + trans-3-cis-11-vacceoyl-[acyl-carrier protein] in the cytosol. 3-hydroxyacyl-[acyl-carrier-protein] dehydratase (n-C18:1) (EC 4.2.1.59, 4.2.1.58, 4.2.1.60, 4.2.1.61), no gene assigned.
- 12 H+ + 8 NADPH + 4 Malonyl-acyl-carrierprotein- + Iso-C6:0 ACP => 4 H2O + 4 CO2 + 8 NADP + 4 ACP + Iso-C14:0 ACP in the cytosol. b-ketoacyl synthetase (Iso-C14:0) (EC 2.3.1.179, 2.3.1.41), encoded by gnl_DSMZ_unitig_0_quiver_consensus_1952090_1953304.
- 12 H+ + 8 NADPH + 4 Malonyl-acyl-carrierprotein- + Iso-C7:0 ACP => 4 H2O + 4 CO2 + 8 NADP + 4 ACP + iso-C15:0 ACP in the cytosol. b-ketoacyl synthetase (Iso-C15:0) (EC 2.3.1.179, 2.3.1.41), encoded by gnl_DSMZ_unitig_0_quiver_consensus_1952090_1953304.
- 15 H+ + 10 NADPH + 5 Malonyl-acyl-carrierprotein- + Fatty Acid (n-C5:0 ACP) => 5 H2O + 5 CO2 + 10 NADP + 5 ACP + pentadecanoyl-ACP (n-C15:0ACP) in the cytosol. b-ketoacyl synthetase (C15:0) (EC 2.3.1.179, 2.3.1.41), encoded by gnl_DSMZ_unitig_0_quiver_consensus_1952090_1953304.
- 15 H+ + 10 NADPH + 5 Malonyl-acyl-carrierprotein- + Iso-C6:0 ACP => 5 H2O + 5 CO2 + 10 NADP + 5 ACP + Iso-C16:0 ACP in the cytosol. b-ketoacyl synthetase (Iso-C16:0) (EC 2.3.1.179, 2.3.1.41), encoded by gnl_DSMZ_unitig_0_quiver_consensus_1952090_1953304.
- 18 H+ + 12 NADPH + 6 Malonyl-acyl-carrierprotein- + Fatty Acid (n-C5:0 ACP) => 6 H2O + 6 CO2 + 12 NADP + 6 ACP + heptadecanoyl-ACP (n-C17:0ACP) in the cytosol. b-ketoacyl synthetase (C17:0) (EC 2.3.1.179, 2.3.1.41), encoded by gnl_DSMZ_unitig_0_quiver_consensus_1952090_1953304.
- H+ + Malonyl-acyl-carrierprotein- => CO2 + Acetyl-ACP in the cytosol. MALONYL-ACPDECARBOX-RXN (EC 2.3.1.179, 2.3.1.41), encoded by gnl_DSMZ_unitig_0_quiver_consensus_1952090_1953304.
- H+ + Malonyl-acyl-carrierprotein- + Acetyl-ACP => CO2 + Acetoacetyl-ACP + ACP in the cytosol. Acyl-[acyl-carrier-protein]:malonyl-[acyl-carrier-protein] C-acyltransferase (decarboxylating) (EC 2.3.1.86), encoded by gnl_DSMZ_unitig_0_quiver_consensus_1211454_1209952 or gnl_DSMZ_unitig_0_quiver_consensus_1603439_1601883 or gnl_DSMZ_unitig_0_quiver_consensus_1950703_1951665 or gnl_DSMZ_unitig_0_quiver_consensus_1952090_1953304 or gnl_DSMZ_unitig_0_quiver_consensus_230616_232151 or gnl_DSMZ_unitig_0_quiver_consensus_2468407_2469864 or gnl_DSMZ_unitig_0_quiver_consensus_3286444_3284924 or gnl_DSMZ_unitig_0_quiver_consensus_3290006_3288423 or gnl_DSMZ_unitig_0_quiver_consensus_516676_518130 or gnl_DSMZ_unitig_0_quiver_consensus_912853_911351. KEGG R04355; MetaNetX MNXR100912.